One subsystem of Mycoplasma_genitalium_G37_[WGS]_SEED_model (yw595/SEED), a genome-scale metabolic model of Mycoplasmoides genitalium G37: 3 reactions and 3 genes.
The model file names no subsystems; reactions are grouped by the subsystem or pathway that their identifiers have in BiGG, VMH, KEGG or MetaCyc, so a group may be only a fragment of its pathway.

1. ATP:acetate phosphotransferase, EC 2.7.2.1
   ATP + H+ + Propionate ⇌ ADP + Propionyl phosphate  (cytosol)
   Genes: peg.382

2. acetyl-CoA:phosphate acetyltransferase, EC 2.3.1.8
   Phosphate + H+ + Propionyl-CoA ⇌ CoA + Propionyl phosphate  (cytosol)
   Genes: peg.484

3. Propanoate:CoA ligase (ADP-forming), EC 6.2.1.13
   ATP + CoA + Propionate ⇌ ADP + Phosphate + Propionyl-CoA  (cytosol)
   Genes: AUTOCOMPLETION

Subsystem: Propanoate metabolism